A KEGG organism pathway
Organism: Pseudomonas silvicola (Prokaryotes > Bacteria > other Gammaproteobacteria > Pseudomonas)
Genes are placed on KEGG's reference pathway by orthology. The organism may not use every step.
Only part of this genome's gene assignments is listed here.

Reaction sequence 1 (genes listed for only part of it)
Step 1: L-Glutamate => L-Glutamyl-tRNA(Glu). tRNA(Glu) + L-Glutamate + ATP <=> L-Glutamyl-tRNA(Glu) + Diphosphate + AMP (R05578, EC 6.1.1.17). Catalysed by glutamyl-tRNA synthetase: gltX (LZ023_30800).
Step 2: L-Glutamyl-tRNA(Glu) => (S)-4-Amino-5-oxopentanoate. L-Glutamyl-tRNA(Glu) + NADPH + H+ <=> (S)-4-Amino-5-oxopentanoate + tRNA(Glu) + NADP+ (R04109, EC 1.2.1.70). Catalysed by glutamyl-tRNA reductase: hemA (LZ023_34300).
Step 3: (S)-4-Amino-5-oxopentanoate => 5-Aminolevulinate. 5-Aminolevulinate <=> (S)-4-Amino-5-oxopentanoate (R02272, EC 5.4.3.8). Catalysed by glutamate-1-semialdehyde 2,1-aminomutase: hemL (LZ023_08200).
Step 4: 5-Aminolevulinate => Porphobilinogen. 2 5-Aminolevulinate <=> Porphobilinogen + 2 H2O (R00036, EC 4.2.1.24). Catalysed by porphobilinogen synthase: hemB (LZ023_24105).
Step 5: Porphobilinogen => Hydroxymethylbilane. 4 Porphobilinogen + H2O <=> Hydroxymethylbilane + 4 Ammonia (R00084, EC 2.5.1.61). Catalysed by hydroxymethylbilane synthase: hemC (LZ023_03060).
Step 6: Hydroxymethylbilane => Uroporphyrinogen III. Reaction R03165.
Step 7: Uroporphyrinogen III => Coproporphyrinogen III. Uroporphyrinogen III <=> Coproporphyrinogen III + 4 CO2 (R03197, EC 4.1.1.37). Catalysed by uroporphyrinogen decarboxylase: hemE (LZ023_01980).
Step 8: Coproporphyrinogen III => Protoporphyrinogen IX. Coproporphyrinogen III + Oxygen <=> Protoporphyrinogen IX + 2 CO2 + 2 H2O (R03220, EC 1.3.3.3). Catalysed by coproporphyrinogen III oxidase: hemF (LZ023_04090). Alternatively: Coproporphyrinogen III + 2 S-Adenosyl-L-methionine <=> Protoporphyrinogen IX + 2 CO2 + 2 L-Methionine + 2 5'-Deoxyadenosine (R06895, EC 1.3.98.3). Catalysed by oxygen-independent coproporphyrinogen III oxidase: hemN (LZ023_13575).
Step 9: Protoporphyrinogen IX => Protoporphyrin. Protoporphyrinogen IX + 3 Acceptor <=> Protoporphyrin + 3 Reduced acceptor (R12605, EC 1.3.99.-). Catalysed by protoporphyrinogen IX oxidase: hemJ (LZ023_07455).
Step 10: Protoporphyrin => Heme. Protoporphyrin + Fe2+ <=> Heme + 2 H+ (R00310, EC 4.98.1.1). Catalysed by protoporphyrin/coproporphyrin ferrochelatase: hemH (LZ023_34215).

Reaction sequence 2 (genes listed for only part of it)
Step 1: Cob(II)yrinate a,c diamide => Adenosyl cobyrinate a,c diamide. 2 ATP + 2 Cob(II)yrinate a,c diamide + [Reduced NADPH---hemoprotein reductase] <=> 2 Triphosphate + 2 Adenosyl cobyrinate a,c diamide + [Oxidized NADPH---hemoprotein reductase] (R12184, EC 2.5.1.17). Catalysed by cob(I)alamin adenosyltransferase: cobO (LZ023_31565).
Step 2: Adenosyl cobyrinate a,c diamide => Adenosyl cobyrinate hexaamide. Reaction R05225.
Step 3: Adenosyl cobyrinate hexaamide => Adenosyl cobinamide. ATP + Adenosyl cobyrinate hexaamide + (R)-1-Aminopropan-2-ol <=> ADP + Orthophosphate + Adenosyl cobinamide (R07302, EC 6.3.1.10). Catalysed by cobalamin biosynthesis protein CobC: cobD (LZ023_31545); adenosylcobinamide-phosphate synthase: cbiB (LZ023_31550).
Step 4: Adenosyl cobinamide => Adenosyl cobinamide phosphate. Adenosyl cobinamide + ATP <=> Adenosyl cobinamide phosphate + ADP (R05221, EC 2.7.1.156). Catalysed by adenosylcobinamide kinase / adenosylcobinamide-phosphate guanylyltransferase: cobU (LZ023_31535). Alternatively: Adenosyl cobinamide + GTP <=> Adenosyl cobinamide phosphate + GDP (R06558, EC 2.7.1.156). Catalysed by adenosylcobinamide kinase / adenosylcobinamide-phosphate guanylyltransferase: cobU.
Alternative to steps 3-4: Adenosyl cobyrinate hexaamide => Adenosyl cobinamide phosphate. Adenosyl cobyrinate hexaamide + D-1-Aminopropan-2-ol O-phosphate + ATP <=> Adenosyl cobinamide phosphate + ADP + Orthophosphate (R06529, EC 6.3.1.10). Catalysed by cobalamin biosynthesis protein CobC: cobD; adenosylcobinamide-phosphate synthase: cbiB.
Step 5: Adenosyl cobinamide phosphate => Adenosine-GDP-cobinamide. Adenosyl cobinamide phosphate + GTP <=> Adenosine-GDP-cobinamide + Diphosphate (R05222, EC 2.7.7.62). Catalysed by adenosylcobinamide kinase / adenosylcobinamide-phosphate guanylyltransferase: cobU.
Step 6: New starting compound: Dimethylbenzimidazole => N1-(5-Phospho-alpha-D-ribosyl)-5,6-dimethylbenzimidazole. Nicotinate D-ribonucleotide + Dimethylbenzimidazole <=> Nicotinate + N1-(5-Phospho-alpha-D-ribosyl)-5,6-dimethylbenzimidazole + H+ (R04148, EC 2.4.2.21). Catalysed by nicotinate-nucleotide--dimethylbenzimidazole phosphoribosyltransferase: cobT (LZ023_31530).
Step 7: N1-(5-Phospho-alpha-D-ribosyl)-5,6-dimethylbenzimidazole => alpha-Ribazole. Reaction R04594.
Step 8: Adenosine-GDP-cobinamide + alpha-Ribazole => Cobamide coenzyme. Reaction R05223.

Reaction sequence 3
Step 1: D-Erythrose 4-phosphate <=> 4-Phospho-D-erythronate. D-Erythrose 4-phosphate + NAD+ + H2O <=> 4-Phospho-D-erythronate + NADH + H+ (R01825, EC 1.2.1.72). Catalysed by D-erythrose 4-phosphate dehydrogenase: epd (LZ023_06520).
Step 2: 4-Phospho-D-erythronate <=> 2-Oxo-3-hydroxy-4-phosphobutanoate. 4-Phospho-D-erythronate + NAD+ <=> 2-Oxo-3-hydroxy-4-phosphobutanoate + NADH + H+ (R04210, EC 1.1.1.290). Catalysed by erythronate-4-phosphate dehydrogenase: pdxB (LZ023_30030).
Step 3: 2-Oxo-3-hydroxy-4-phosphobutanoate <=> O-Phospho-4-hydroxy-L-threonine. O-Phospho-4-hydroxy-L-threonine + 2-Oxoglutarate <=> 2-Oxo-3-hydroxy-4-phosphobutanoate + L-Glutamate (R05085, EC 2.6.1.52). Catalysed by phosphoserine aminotransferase: serC (LZ023_12590).
Step 4: O-Phospho-4-hydroxy-L-threonine => 2-Amino-3-oxo-4-phosphonooxybutyrate. O-Phospho-4-hydroxy-L-threonine + NAD+ <=> 2-Amino-3-oxo-4-phosphonooxybutyrate + NADH + H+ (R05681, EC 1.1.1.262). Catalysed by 4-hydroxythreonine-4-phosphate dehydrogenase: pdxA (LZ023_07305).
Step 5: 2-Amino-3-oxo-4-phosphonooxybutyrate => 3-Amino-2-oxopropyl phosphate. 2-Amino-3-oxo-4-phosphonooxybutyrate <=> 3-Amino-2-oxopropyl phosphate + CO2 (R07406, EC 1.1.1.262). Catalysed by 4-hydroxythreonine-4-phosphate dehydrogenase: pdxA.
Step 6: 3-Amino-2-oxopropyl phosphate => Pyridoxine phosphate. 3-Amino-2-oxopropyl phosphate + 1-Deoxy-D-xylulose 5-phosphate <=> Pyridoxine phosphate + Orthophosphate + 2 H2O (R05838, EC 2.6.99.2). Catalysed by pyridoxine 5-phosphate synthase: pdxJ (LZ023_10540).
Step 7: Pyridoxine phosphate => Pyridoxal phosphate. Pyridoxine phosphate + Oxygen <=> Hydrogen peroxide + Pyridoxal phosphate (R00278, EC 1.4.3.5). Catalysed by pyridoxamine 5'-phosphate oxidase: pdxH (LZ023_32225).

Reaction sequence 4 (genes listed for only part of it)
Step 1: Malonyl-[acyl-carrier protein] => Malonyl-[acp] methyl ester. S-Adenosyl-L-methionine + Malonyl-[acyl-carrier protein] <=> S-Adenosyl-L-homocysteine + Malonyl-[acp] methyl ester (R09543, EC 2.1.1.197). Catalysed by malonyl-CoA O-methyltransferase: bioC (LZ023_06960).
Step 2: Malonyl-[acp] methyl ester => 3-Ketoglutaryl-[acp] methyl ester. Reaction R10115.
Step 3: 3-Ketoglutaryl-[acp] methyl ester => 3-Hydroxyglutaryl-[acp] methyl ester. 3-Ketoglutaryl-[acp] methyl ester + NADPH + H+ <=> 3-Hydroxyglutaryl-[acp] methyl ester + NADP+ (R10116, EC 1.1.1.100). Catalysed by 3-oxoacyl-[acyl-carrier protein] reductase: fabG (LZ023_13300).
Step 4: 3-Hydroxyglutaryl-[acp] methyl ester => Enoylglutaryl-[acp] methyl ester. 3-Hydroxyglutaryl-[acp] methyl ester <=> Enoylglutaryl-[acp] methyl ester + H2O (R10117, EC 4.2.1.59). Catalysed by 3-hydroxyacyl-[acyl-carrier-protein] dehydratase: fabZ (LZ023_11755).
Step 5: Enoylglutaryl-[acp] methyl ester => Glutaryl-[acp] methyl ester. Enoylglutaryl-[acp] methyl ester + NADPH + H+ <=> Glutaryl-[acp] methyl ester + NADP+ (R10118, EC 1.3.1.10). Catalysed by enoyl-[acyl-carrier protein] reductase I: fabI (LZ023_17540).
Step 6: Glutaryl-[acp] methyl ester => 3-Ketopimeloyl-[acp] methyl ester. Reaction R10119.
Step 7: 3-Ketopimeloyl-[acp] methyl ester => 3-Hydroxypimeloyl-[acp] methyl ester. 3-Ketopimeloyl-[acp] methyl ester + NADPH + H+ <=> 3-Hydroxypimeloyl-[acp] methyl ester + NADP+ (R10120, EC 1.1.1.100). Catalysed by 3-oxoacyl-[acyl-carrier protein] reductase: fabG.
Step 8: 3-Hydroxypimeloyl-[acp] methyl ester => Enoylpimeloyl-[acp] methyl ester. 3-Hydroxypimeloyl-[acp] methyl ester <=> Enoylpimeloyl-[acp] methyl ester + H2O (R10121, EC 4.2.1.59). Catalysed by 3-hydroxyacyl-[acyl-carrier-protein] dehydratase: fabZ.
Step 9: Enoylpimeloyl-[acp] methyl ester => Pimeloyl-[acyl-carrier protein] methyl ester. Enoylpimeloyl-[acp] methyl ester + NADPH + H+ <=> Pimeloyl-[acyl-carrier protein] methyl ester + NADP+ (R10122, EC 1.3.1.10). Catalysed by enoyl-[acyl-carrier protein] reductase I: fabI.
Step 10: Pimeloyl-[acyl-carrier protein] methyl ester => Pimeloyl-[acyl-carrier protein]. Reaction R09725.

Reaction sequence 5 (genes listed for only part of it)
Step 1: Chorismate <=> 4-Hydroxybenzoate. Reaction R01302.
Step 2: 4-Hydroxybenzoate + all-trans-Polyprenyl diphosphate => 4-Hydroxy-3-polyprenylbenzoate. all-trans-Polyprenyl diphosphate + 4-Hydroxybenzoate <=> 4-Hydroxy-3-polyprenylbenzoate + Diphosphate (R05000, EC 2.5.1.39). Catalysed by 4-hydroxybenzoate polyprenyltransferase: ubiA (LZ023_05025).
Step 3: 4-Hydroxy-3-polyprenylbenzoate => 2-Polyprenylphenol. 2-Polyprenylphenol + CO2 <=> 4-Hydroxy-3-polyprenylbenzoate (R04985, EC 4.1.1.98). Catalysed by 4-hydroxy-3-polyprenylbenzoate decarboxylase: ubiD (LZ023_02935); flavin prenyltransferase: ubiX (LZ023_08010).
Step 4: 2-Polyprenylphenol => 2-Polyprenyl-6-hydroxyphenol. Reaction R08768.
Step 5: 2-Polyprenyl-6-hydroxyphenol => 2-Polyprenyl-6-methoxyphenol. 2-Polyprenyl-6-hydroxyphenol + S-Adenosyl-L-methionine <=> 2-Polyprenyl-6-methoxyphenol + S-Adenosyl-L-homocysteine (R08769, EC 2.1.1.222). Catalysed by 2-polyprenyl-6-hydroxyphenyl methylase / 3-demethylubiquinone-9 3-methyltransferase: ubiG (LZ023_12565).
Step 6: 2-Polyprenyl-6-methoxyphenol => 2-Methoxy-6-all-trans-polyprenyl-1,4-benzoquinol. 2-Polyprenyl-6-methoxyphenol + Oxygen <=> 2-Methoxy-6-all-trans-polyprenyl-1,4-benzoquinol + H2O (R12658, EC 1.14.13.-). Catalysed by 2-octaprenyl-6-methoxyphenol hydroxylase: ubiH (LZ023_02860).
Step 7: 2-Methoxy-6-all-trans-polyprenyl-1,4-benzoquinol => 5-Methoxy-2-methyl-3-(all-trans-polyprenyl)benzene-1,4-diol. S-Adenosyl-L-methionine + 2-Methoxy-6-all-trans-polyprenyl-1,4-benzoquinol <=> S-Adenosyl-L-homocysteine + 5-Methoxy-2-methyl-3-(all-trans-polyprenyl)benzene-1,4-diol (R09737, EC 2.1.1.201). Catalysed by demethylmenaquinone methyltransferase / 2-methoxy-6-polyprenyl-1,4-benzoquinol methylase: ubiE (LZ023_02120).
Step 8: 5-Methoxy-2-methyl-3-(all-trans-polyprenyl)benzene-1,4-diol => 3-Demethylubiquinol. Reaction R12067.
Step 9: 3-Demethylubiquinol => Ubiquinol. S-Adenosyl-L-methionine + 3-Demethylubiquinol <=> S-Adenosyl-L-homocysteine + Ubiquinol (R12657, EC 2.1.1.64). Catalysed by 2-polyprenyl-6-hydroxyphenyl methylase / 3-demethylubiquinone-9 3-methyltransferase: ubiG.

Reaction sequence 6
Step 1: L-Aspartate => Iminoaspartate. L-Aspartate + Oxygen <=> Iminoaspartate + Hydrogen peroxide (R00481, EC 1.4.3.16). Catalysed by L-aspartate oxidase: nadB (LZ023_10485).
Step 2: Iminoaspartate => Quinolinate. Quinolinate + 2 H2O + Orthophosphate <=> Iminoaspartate + Glycerone phosphate (R04292, EC 2.5.1.72). Catalysed by quinolinate synthase: nadA (LZ023_12305).
Step 3: Quinolinate => Nicotinate D-ribonucleotide. Nicotinate D-ribonucleotide + Diphosphate + CO2 <=> Quinolinate + 5-Phospho-alpha-D-ribose 1-diphosphate (R03348, EC 2.4.2.19). Catalysed by nicotinate-nucleotide pyrophosphorylase (carboxylating): nadC (LZ023_09060).
Step 4: Nicotinate D-ribonucleotide => Deamino-NAD+. ATP + Nicotinate D-ribonucleotide <=> Diphosphate + Deamino-NAD+ (R03005, EC 2.7.7.18). Catalysed by nicotinate-nucleotide adenylyltransferase: nadD (LZ023_08065).
Step 5: Deamino-NAD+ => NAD+. ATP + Deamino-NAD+ + Ammonia <=> AMP + Diphosphate + NAD+ (R00189, EC 6.3.1.5). Catalysed by NAD+ synthase: nadE (LZ023_10565).

Reaction sequence 7
Step 1: IMP => N6-(1,2-Dicarboxyethyl)-AMP. GTP + IMP + L-Aspartate <=> GDP + Orthophosphate + N6-(1,2-Dicarboxyethyl)-AMP (R01135, EC 6.3.4.4). Catalysed by adenylosuccinate synthase: LZ023_01375.
Step 2: N6-(1,2-Dicarboxyethyl)-AMP => AMP. N6-(1,2-Dicarboxyethyl)-AMP <=> Fumarate + AMP (R01083, EC 4.3.2.2). Catalysed by adenylosuccinate lyase: purB (LZ023_16740).
Step 3: AMP => ADP. ATP + AMP <=> 2 ADP (R00127, EC 2.7.4.3). Catalysed by adenylate kinase: adk (LZ023_32310).
Step 4: ADP => ATP. ATP + NDP <=> ADP + Nucleoside triphosphate (R00331, EC 2.7.4.6). Catalysed by nucleoside-diphosphate kinase: ndk (LZ023_33060).

Reaction sequence 8 (genes listed for only part of it)
Step 1: Pimeloyl-[acyl-carrier protein] => 8-Amino-7-oxononanoate. Pimeloyl-[acyl-carrier protein] + L-Alanine <=> 8-Amino-7-oxononanoate + Acyl-carrier protein + CO2 (R10124, EC 2.3.1.47). Catalysed by 8-amino-7-oxononanoate synthase: bioF (LZ023_06950).
Step 2: New starting compound: Pimeloyl-CoA => 8-Amino-7-oxononanoate. Pimeloyl-CoA + L-Alanine <=> 8-Amino-7-oxononanoate + CoA + CO2 (R03210, EC 2.3.1.47). Catalysed by 8-amino-7-oxononanoate synthase: bioF.
Step 3: 8-Amino-7-oxononanoate => 7,8-Diaminononanoate. Reaction R03231.
Step 4: 7,8-Diaminononanoate => Dethiobiotin. ATP + 7,8-Diaminononanoate + CO2 <=> ADP + Orthophosphate + Dethiobiotin (R03182, EC 6.3.3.3). Catalysed by dethiobiotin synthetase: bioD (LZ023_06965).
Step 5: Dethiobiotin => Biotin. Dethiobiotin + Sulfur donor + 2 S-Adenosyl-L-methionine + 2 e- + 2 H+ <=> Biotin + 2 L-Methionine + 2 5'-Deoxyadenosine (R01078, EC 2.8.1.6). Catalysed by biotin synthase: bioB (LZ023_06945).

Reaction sequence 9
Step 1: Octanoyl-[acp] => [Lipoyl-carrier protein E2]-N6-octanoyl-L-lysine. Octanoyl-[acp] + Lipoyl-carrier protein E2 <=> [Lipoyl-carrier protein E2]-N6-octanoyl-L-lysine + Acyl-carrier protein (R12427, EC 2.3.1.181). Catalysed by lipoyl(octanoyl) transferase: lipB (LZ023_08110).
Step 2: [Lipoyl-carrier protein E2]-N6-octanoyl-L-lysine => Enzyme N6-(dihydrolipoyl)lysine. [Lipoyl-carrier protein E2]-N6-octanoyl-L-lysine + [Fe-S] cluster scaffold protein carrying a [4Fe-4S]2+ cluster + 2 S-Adenosyl-L-methionine + 2 Reduced [2Fe-2S] ferredoxin + 8 H+ <=> Enzyme N6-(dihydrolipoyl)lysine + [Fe-S] cluster scaffold protein + 2 Hydrogen sulfide + 4 Fe2+ + 2 L-Methionine + 2 5'-Deoxyadenosine + 2 Oxidized [2Fe-2S] ferredoxin (R12423, EC 2.8.1.8). Catalysed by lipoyl synthase: lipA (LZ023_08115).
Step 3: From the substrate of step 1: Octanoyl-[acp] => [Glycine cleavage system H]-N6-octanoyl-L-lysine. Octanoyl-[acp] + Glycine cleavage system H <=> [Glycine cleavage system H]-N6-octanoyl-L-lysine + Acyl-carrier protein (R12428, EC 2.3.1.181). Catalysed by lipoyl(octanoyl) transferase: lipB.
Step 4: [Glycine cleavage system H]-N6-octanoyl-L-lysine => Dihydrolipoylprotein. [Glycine cleavage system H]-N6-octanoyl-L-lysine + [Fe-S] cluster scaffold protein carrying a [4Fe-4S]2+ cluster + 2 S-Adenosyl-L-methionine + 2 Reduced [2Fe-2S] ferredoxin + 8 H+ <=> Dihydrolipoylprotein + [Fe-S] cluster scaffold protein + 2 Hydrogen sulfide + 4 Fe2+ + 2 L-Methionine + 2 5'-Deoxyadenosine + 2 Oxidized [2Fe-2S] ferredoxin (R12424, EC 2.8.1.8). Catalysed by lipoyl synthase: lipA.

Reaction sequence 10
Step 1: L-Glutamate => gamma-L-Glutamyl-L-cysteine. ATP + L-Glutamate + L-Cysteine <=> ADP + Orthophosphate + gamma-L-Glutamyl-L-cysteine (R00894, EC 6.3.2.2). Catalysed by glutamate---cysteine ligase: gshA (LZ023_02790).
Step 2: gamma-L-Glutamyl-L-cysteine => Glutathione. ATP + gamma-L-Glutamyl-L-cysteine + Glycine <=> ADP + Orthophosphate + Glutathione (R00497, EC 6.3.2.3). Catalysed by glutathione synthase: gshB (LZ023_06335).

Reaction sequence 11 (genes listed for only part of it)
Step 1: L-Glutamyl-tRNA(Glu) => (S)-4-Amino-5-oxopentanoate. Reaction R04109 (hemA), as in step 2 of reaction sequence 1.
Step 2: (S)-4-Amino-5-oxopentanoate => 5-Aminolevulinate. Reaction R02272 (hemL), as in step 3 of reaction sequence 1.
Step 3: 5-Aminolevulinate => Porphobilinogen. Reaction R00036 (hemB), as in step 4 of reaction sequence 1.
Step 4: Porphobilinogen => Hydroxymethylbilane. Reaction R00084 (hemC), as in step 5 of reaction sequence 1.
Step 5: Hydroxymethylbilane => Uroporphyrinogen III. Reaction R03165.
Step 6: Uroporphyrinogen III => Precorrin 2. 2 S-Adenosyl-L-methionine + Uroporphyrinogen III <=> 2 S-Adenosyl-L-homocysteine + Precorrin 2 (R03194, EC 2.1.1.107). Catalysed by uroporphyrin-III C-methyltransferase / precorrin-2 dehydrogenase / sirohydrochlorin ferrochelatase: cysG (LZ023_16825).
Step 7: Precorrin 2 => Sirohydrochlorin. Precorrin 2 + NAD+ <=> Sirohydrochlorin + NADH + H+ (R03947, EC 1.3.1.76). Catalysed by uroporphyrin-III C-methyltransferase / precorrin-2 dehydrogenase / sirohydrochlorin ferrochelatase: cysG.
Step 8: Sirohydrochlorin => Siroheme. Siroheme + 2 H+ <=> Fe2+ + Sirohydrochlorin (R02864, EC 4.99.1.4). Catalysed by uroporphyrin-III C-methyltransferase / precorrin-2 dehydrogenase / sirohydrochlorin ferrochelatase: cysG.

Reaction sequence 12 (genes listed for only part of it)
Step 1: GTP => (8S)-3',8-Cyclo-7,8-dihydroguanosine 5'-triphosphate. GTP + S-Adenosyl-L-methionine + Reduced acceptor <=> (8S)-3',8-Cyclo-7,8-dihydroguanosine 5'-triphosphate + 5'-Deoxyadenosine + L-Methionine + Acceptor (R09394, EC 4.1.99.22). Catalysed by GTP 3',8-cyclase: moaA (LZ023_24195).
Step 2: (8S)-3',8-Cyclo-7,8-dihydroguanosine 5'-triphosphate => Precursor Z. (8S)-3',8-Cyclo-7,8-dihydroguanosine 5'-triphosphate + H2O <=> Precursor Z + Diphosphate (R11372, EC 4.6.1.17). Catalysed by cyclic pyranopterin monophosphate synthase: moaC (LZ023_33720).
Step 3: Precursor Z => Molybdopterin. Precursor Z + 2 Thiocarboxy-[sulfur-carrier protein] <=> Molybdopterin + 2 Sulfur-carrier protein (R09395, EC 2.8.1.12). Catalysed by molybdopterin synthase catalytic subunit: moaE (LZ023_33710).
Step 4: Molybdopterin => Adenylated molybdopterin. ATP + Molybdopterin <=> Diphosphate + Adenylated molybdopterin (R09726, EC 2.7.7.75). Catalysed by molybdopterin adenylyltransferase: moaB (LZ023_28980).
Step 5: Adenylated molybdopterin => Molybdoenzyme molybdenum cofactor. Reaction R09735.

Reaction sequence 13 (genes listed for only part of it)
Step 1: UMP <=> UDP. ATP + UMP <=> ADP + UDP (R00158, EC 2.7.4.22). Catalysed by uridylate kinase: pyrH (LZ023_11710).
Step 2: UDP <=> UTP. ATP + UDP <=> ADP + UTP (R00156, EC 2.7.4.6). Catalysed by nucleoside-diphosphate kinase: ndk.
Step 3: UTP => CTP. Reaction R00571 or R00573.
Step 4: CTP <=> CDP. ATP + CDP <=> ADP + CTP (R00570, EC 2.7.4.6). Catalysed by nucleoside-diphosphate kinase: ndk.

Reaction sequence 14 (genes listed for only part of it)
Step 1: Tetrahydrofolate => 5,10-Methylenetetrahydrofolate. 5,10-Methylenetetrahydrofolate + Glycine + H2O <=> Tetrahydrofolate + L-Serine (R00945, EC 2.1.2.1). Catalysed by glycine hydroxymethyltransferase: LZ023_08695, LZ023_10560.
Step 2: 5,10-Methylenetetrahydrofolate <=> 5,10-Methenyltetrahydrofolate. 5,10-Methylenetetrahydrofolate + NADP+ <=> 5,10-Methenyltetrahydrofolate + NADPH (R01220, EC 1.5.1.5). Catalysed by methylenetetrahydrofolate dehydrogenase (NADP+) / methenyltetrahydrofolate cyclohydrolase: folD (LZ023_00005), folD (LZ023_13760), folD (LZ023_17250).
Step 3: 5,10-Methenyltetrahydrofolate <=> 10-Formyltetrahydrofolate. 5,10-Methenyltetrahydrofolate + H2O <=> 10-Formyltetrahydrofolate + H+ (R01655, EC 3.5.4.9). Catalysed by methylenetetrahydrofolate dehydrogenase (NADP+) / methenyltetrahydrofolate cyclohydrolase: folD.
Step 4: 10-Formyltetrahydrofolate => Tetrahydrofolate. Reaction R00943.

Reaction sequence 15 (genes listed for only part of it)
Step 1: 3-Methyl-2-oxobutanoic acid => 2-Dehydropantoate. 5,10-Methylenetetrahydrofolate + 3-Methyl-2-oxobutanoic acid + H2O <=> Tetrahydrofolate + 2-Dehydropantoate (R01226, EC 2.1.2.11). Catalysed by 3-methyl-2-oxobutanoate hydroxymethyltransferase: panB (LZ023_00290), panB (LZ023_16935), panB (LZ023_16950), panB (LZ023_17445).
Step 2: 2-Dehydropantoate => (R)-Pantoate. Reaction R02472.
Step 3: New starting compound: Spermine => 3-Aminopropanal. Reaction R09076.
Step 4: 3-Aminopropanal => beta-Alanine. 3-Aminopropanal + NAD+ + H2O <=> beta-Alanine + NADH + H+ (R00904, EC 1.2.1.3). Catalysed by aldehyde dehydrogenase (NAD+): LZ023_14855, LZ023_20220.
Step 5: (R)-Pantoate + beta-Alanine => Pantothenate. ATP + (R)-Pantoate + beta-Alanine <=> AMP + Diphosphate + Pantothenate (R02473, EC 6.3.2.1). Catalysed by pantoate--beta-alanine ligase: panC (LZ023_00295).

Reaction sequence 16 (genes listed for only part of it)
Step 1: Glycine + NAD+ => ADP-5-ethyl-4-methylthiazole-2-carboxylate. Reaction R12026.
Step 2: ADP-5-ethyl-4-methylthiazole-2-carboxylate => 2-(2-Carboxy-4-methylthiazol-5-yl)ethyl phosphate. Reaction R10711.
Step 3: New starting compound: Aminoimidazole ribotide => 4-Amino-2-methyl-5-(phosphooxymethyl)pyrimidine. Aminoimidazole ribotide + S-Adenosyl-L-methionine <=> 4-Amino-2-methyl-5-(phosphooxymethyl)pyrimidine + 5'-Deoxyadenosine + L-Methionine + Formate + CO (R03472, EC 4.1.99.17). Catalysed by phosphomethylpyrimidine synthase: thiC (LZ023_01600).
Step 4: 4-Amino-2-methyl-5-(phosphooxymethyl)pyrimidine => 4-Amino-5-hydroxymethyl-2-methylpyrimidine diphosphate. Reaction R04509.
Step 5: 4-Amino-5-hydroxymethyl-2-methylpyrimidine diphosphate + 2-(2-Carboxy-4-methylthiazol-5-yl)ethyl phosphate => Thiamin monophosphate. 4-Amino-5-hydroxymethyl-2-methylpyrimidine diphosphate + 2-(2-Carboxy-4-methylthiazol-5-yl)ethyl phosphate <=> Thiamin monophosphate + Diphosphate + CO2 (R10712, EC 2.5.1.3). Catalysed by thiamine-phosphate pyrophosphorylase: thiE (LZ023_08205).
Step 6: Thiamin monophosphate => Thiamin diphosphate. ATP + Thiamin monophosphate <=> ADP + Thiamin diphosphate (R00617, EC 2.7.4.16). Catalysed by thiamine-monophosphate kinase: thiL (LZ023_07860).

Further reactions
Cobalt-factor III => Cobalt-precorrin 4. S-Adenosyl-L-methionine + Cobalt-factor III + Reduced acceptor <=> S-Adenosyl-L-homocysteine + Cobalt-precorrin 4 + Acceptor (R11580, EC 2.1.1.272). Catalysed by cobalt-precorrin 5A hydrolase / cobalt-factor III methyltransferase / precorrin-3B C17-methyltransferase: cobJ (LZ023_01065).
Cobalt-precorrin 4 => Cobalt-precorrin 5A. Cobalt-precorrin 4 + S-Adenosyl-L-methionine <=> Cobalt-precorrin 5A + S-Adenosyl-L-homocysteine (R05810, EC 2.1.1.271). Catalysed by precorrin-4/cobalt-precorrin-4 C11-methyltransferase: cobM (LZ023_27670).
Cobalt-precorrin 5A => Cobalt-precorrin 5B. Cobalt-precorrin 5A + H2O <=> Cobalt-precorrin 5B + Acetaldehyde (R07772, EC 3.7.1.12). Catalysed by cobalt-precorrin 5A hydrolase / cobalt-factor III methyltransferase / precorrin-3B C17-methyltransferase: cobJ.
Cobalt-dihydro-precorrin 6 => Cobalt-precorrin 7. Cobalt-dihydro-precorrin 6 + S-Adenosyl-L-methionine <=> Cobalt-precorrin 7 + S-Adenosyl-L-homocysteine + CO2 (R07774, EC 2.1.1.196). Catalysed by precorrin-6B C5,15-methyltransferase / cobalt-precorrin-6B C5,C15-methyltransferase: cbiE (LZ023_01085).
Cobalt-precorrin 7 => Cobalt-precorrin 8. Cobalt-precorrin 7 + S-Adenosyl-L-methionine <=> Cobalt-precorrin 8 + S-Adenosyl-L-homocysteine (R07775, EC 2.1.1.289). Catalysed by precorrin-6B C5,15-methyltransferase / cobalt-precorrin-6B C5,C15-methyltransferase: cbiE.
Precorrin 3A => Precorrin 3B. Precorrin 3A + Oxygen + NADH + H+ <=> Precorrin 3B + NAD+ + H2O (R05217, EC 1.14.13.83). Catalysed by precorrin-3B synthase: cobG (LZ023_01080).
Precorrin 3B => Precorrin 4. S-Adenosyl-L-methionine + Precorrin 3B <=> S-Adenosyl-L-homocysteine + Precorrin 4 (R05180, EC 2.1.1.131). Catalysed by cobalt-precorrin 5A hydrolase / cobalt-factor III methyltransferase / precorrin-3B C17-methyltransferase: cobJ.
Precorrin 4 => Precorrin 5. S-Adenosyl-L-methionine + Precorrin 4 <=> S-Adenosyl-L-homocysteine + Precorrin 5 (R05181, EC 2.1.1.133). Catalysed by precorrin-4/cobalt-precorrin-4 C11-methyltransferase: cobM.
Precorrin 5 => Precorrin 6X. Precorrin 6X + Acetate + S-Adenosyl-L-homocysteine <=> Precorrin 5 + S-Adenosyl-L-methionine + H2O (R05219, EC 2.1.1.152). Catalysed by precorrin-6A synthase: cobF (LZ023_13815).
Precorrin 6Y => Precorrin 8X. 2 S-Adenosyl-L-methionine + Precorrin 6Y <=> 2 S-Adenosyl-L-homocysteine + Precorrin 8X + CO2 (R05149, EC 2.1.1.132). Catalysed by precorrin-6B C5,15-methyltransferase / cobalt-precorrin-6B C5,C15-methyltransferase: cbiE.
Hydrogenobyrinate a,c diamide => Cob(II)yrinate a,c diamide. Hydrogenobyrinate a,c diamide + Cobalt ion + ATP + H2O <=> Cob(II)yrinate a,c diamide + Orthophosphate + ADP + H+ (R05227, EC 6.6.1.2). Catalysed by cobaltochelatase CobN: cobN (LZ023_27655).
GTP => 2,5-Diamino-6-(5-phospho-D-ribosylamino)pyrimidin-4(3H)-one. GTP + 4 H2O <=> Formate + 2,5-Diamino-6-(5-phospho-D-ribosylamino)pyrimidin-4(3H)-one + 2 Orthophosphate (R00425, EC 3.5.4.25). Catalysed by GTP cyclohydrolase II: ribA (LZ023_07875); 3,4-dihydroxy 2-butanone 4-phosphate synthase / GTP cyclohydrolase II: ribBA (LZ023_07845), ribBA (LZ023_34550).
2,5-Diamino-6-(5-phospho-D-ribosylamino)pyrimidin-4(3H)-one => 5-Amino-6-(5'-phosphoribosylamino)uracil. 2,5-Diamino-6-(5-phospho-D-ribosylamino)pyrimidin-4(3H)-one + H2O <=> 5-Amino-6-(5'-phosphoribosylamino)uracil + Ammonia (R03459, EC 3.5.4.26). Catalysed by diaminohydroxyphosphoribosylaminopyrimidine deaminase / 5-amino-6-(5-phosphoribosylamino)uracil reductase: ribD (LZ023_07835).
5-Amino-6-(5'-phosphoribosylamino)uracil => 5-Amino-6-(5'-phospho-D-ribitylamino)uracil. 5-Amino-6-(5'-phospho-D-ribitylamino)uracil + NADP+ <=> 5-Amino-6-(5'-phosphoribosylamino)uracil + NADPH + H+ (R03458, EC 1.1.1.193). Catalysed by diaminohydroxyphosphoribosylaminopyrimidine deaminase / 5-amino-6-(5-phosphoribosylamino)uracil reductase: ribD.
D-Ribulose 5-phosphate => L-3,4-Dihydroxybutan-2-one 4-phosphate. D-Ribulose 5-phosphate <=> L-3,4-Dihydroxybutan-2-one 4-phosphate + Formate (R07281, EC 4.1.99.12). Catalysed by 3,4-dihydroxy 2-butanone 4-phosphate synthase / GTP cyclohydrolase II: ribBA.
Adenylyl-[sulfur-carrier protein] => Thiocarboxy-[sulfur-carrier protein]. [Enzyme]-S-sulfanylcysteine + Adenylyl-[sulfur-carrier protein] + Reduced acceptor <=> AMP + Thiocarboxy-[sulfur-carrier protein] + [Enzyme]-cysteine + Acceptor (R07461, EC 2.8.1.4). Catalysed by tRNA uracil 4-sulfurtransferase: thiI (LZ023_02335).
Demethylmenaquinol => Menaquinol. Demethylmenaquinol + S-Adenosyl-L-methionine <=> Menaquinol + S-Adenosyl-L-homocysteine (R09736, EC 2.1.1.163). Catalysed by demethylmenaquinone methyltransferase / 2-methoxy-6-polyprenyl-1,4-benzoquinol methylase: ubiE.
Coproporphyrin III => Fe-coproporphyrin III. Fe-coproporphyrin III + 2 H+ <=> Coproporphyrin III + Fe2+ (R11329, EC 4.99.1.9). Catalysed by protoporphyrin/coproporphyrin ferrochelatase: hemH.
7,8-Dihydroneopterin => 6-(Hydroxymethyl)-7,8-dihydropterin. 7,8-Dihydroneopterin <=> Glycolaldehyde + 6-(Hydroxymethyl)-7,8-dihydropterin (R03504, EC 4.1.2.25). Catalysed by 7,8-dihydroneopterin aldolase/epimerase/oxygenase: folB (LZ023_07255).
6-(Hydroxymethyl)-7,8-dihydropterin => Dihydropteroate. 6-(Hydroxymethyl)-7,8-dihydropterin + 4-Aminobenzoate <=> Dihydropteroate + H2O (R03066, EC 2.5.1.15). Catalysed by dihydropteroate synthase: folP (LZ023_00395).
6-Hydroxymethyl-7,8-dihydropterin diphosphate => Dihydropteroate. 6-Hydroxymethyl-7,8-dihydropterin diphosphate + 4-Aminobenzoate <=> Diphosphate + Dihydropteroate (R03067, EC 2.5.1.15). Catalysed by dihydropteroate synthase: folP.
Dihydropteroate => Dihydrofolate. ATP + Dihydropteroate + L-Glutamate <=> ADP + Orthophosphate + Dihydrofolate (R02237, EC 6.3.2.12, 6.3.2.17). Catalysed by dihydrofolate synthase / folylpolyglutamate synthase: folC (LZ023_30670).
D-Glucose 1-phosphate => UDP-glucose. UTP + D-Glucose 1-phosphate <=> Diphosphate + UDP-glucose (R00289, EC 2.7.7.9). Catalysed by UTP--glucose-1-phosphate uridylyltransferase: galU (LZ023_24840).
L-Gulonate => L-Gulono-1,4-lactone. L-Gulono-1,4-lactone + H2O <=> L-Gulonate (R02933, EC 3.1.1.17). Catalysed by gluconolactonase: LZ023_17495.
Pantetheine 4'-phosphate => Dephospho-CoA. ATP + Pantetheine 4'-phosphate <=> Diphosphate + Dephospho-CoA (R03035, EC 2.7.7.3). Catalysed by pantetheine-phosphate adenylyltransferase: coaD (LZ023_06100).
L-Glutamine => Carbamoyl phosphate. 2 ATP + L-Glutamine + HCO3- + H2O <=> 2 ADP + Orthophosphate + L-Glutamate + Carbamoyl phosphate (R00575, EC 6.3.5.5). Catalysed by carbamoyl-phosphate synthase large subunit: carB (LZ023_00425); carbamoyl-phosphate synthase small subunit: carA (LZ023_00430).
Orotate + 5-Phospho-alpha-D-ribose 1-diphosphate => Orotidine 5'-phosphate. Orotidine 5'-phosphate + Diphosphate <=> Orotate + 5-Phospho-alpha-D-ribose 1-diphosphate (R01870, EC 2.4.2.10). Catalysed by orotate phosphoribosyltransferase: pyrE (LZ023_05270).
Orotidine 5'-phosphate => UMP. Orotidine 5'-phosphate <=> UMP + CO2 (R00965, EC 4.1.1.23). Catalysed by orotidine-5'-phosphate decarboxylase: pyrF (LZ023_12750).
Dephospho-CoA => CoA. ATP + Dephospho-CoA <=> ADP + CoA (R00130, EC 2.7.1.24). Catalysed by dephospho-CoA kinase: coaE (LZ023_09000).
8-Amino-7-(carboxyamino)nonanoate => Dethiobiotin. 8-Amino-7-(carboxyamino)nonanoate + ATP <=> Dethiobiotin + ADP + Orthophosphate (R12934, EC 6.3.3.3). Catalysed by dethiobiotin synthetase: bioD.
Chorismate => 4-Amino-4-deoxychorismate. Chorismate + L-Glutamine <=> 4-Amino-4-deoxychorismate + L-Glutamate (R01716, EC 2.6.1.85). Catalysed by para-aminobenzoate synthetase component I: pabB (LZ023_29530).
4-Amino-4-deoxychorismate => 4-Aminobenzoate. 4-Amino-4-deoxychorismate <=> 4-Aminobenzoate + Pyruvate (R05553, EC 4.1.3.38). Catalysed by 4-amino-4-deoxychorismate lyase: pabC (LZ023_13315).
Heme => Heme O. Heme + H2O + trans,trans-Farnesyl diphosphate <=> Heme O + Diphosphate (R07411, EC 2.5.1.141). Catalysed by heme o synthase: cyoE (LZ023_03875), cyoE (LZ023_33265).
GTP => 7,8-Dihydroneopterin 3'-triphosphate. GTP + H2O <=> 7,8-Dihydroneopterin 3'-triphosphate + Formate (R00424, EC 3.5.4.16). Catalysed by GTP cyclohydrolase IA: folE (LZ023_12795), folE (LZ023_14715), folE (LZ023_34010); GTP cyclohydrolase IB: folE2 (LZ023_24615).
7,8-Dihydroneopterin 3'-triphosphate => 6-Pyruvoyltetrahydropterin. 7,8-Dihydroneopterin 3'-triphosphate <=> 6-Pyruvoyltetrahydropterin + Triphosphate (R04286, EC 4.2.3.12). Catalysed by 6-pyruvoyltetrahydropterin/6-carboxytetrahydropterin synthase: queD (LZ023_25420).
4-Methyl-5-(2-phosphooxyethyl)thiazole + 4-Amino-5-hydroxymethyl-2-methylpyrimidine diphosphate => Thiamin monophosphate. 4-Amino-5-hydroxymethyl-2-methylpyrimidine diphosphate + 4-Methyl-5-(2-phosphooxyethyl)thiazole <=> Diphosphate + Thiamin monophosphate (R03223, EC 2.5.1.3). Catalysed by thiamine-phosphate pyrophosphorylase: thiE.
Tetrahydrofolate <=> THF-L-glutamate. ATP + Tetrahydrofolate + L-Glutamate <=> ADP + Orthophosphate + THF-L-glutamate (R00942, EC 6.3.2.17). Catalysed by dihydrofolate synthase / folylpolyglutamate synthase: folC.
5-(2-Hydroxyethyl)-4-methylthiazole => 4-Methyl-5-(2-phosphooxyethyl)thiazole. ATP + 5-(2-Hydroxyethyl)-4-methylthiazole <=> ADP + 4-Methyl-5-(2-phosphooxyethyl)thiazole (R04448, EC 2.7.1.50). Catalysed by hydroxyethylthiazole kinase: thiM (LZ023_21455).
Enzyme N6-(dihydrolipoyl)lysine <=> Enzyme N6-(lipoyl)lysine. Enzyme N6-(dihydrolipoyl)lysine + NAD+ <=> Enzyme N6-(lipoyl)lysine + NADH + H+ (R07618, EC 1.8.1.4). Catalysed by dihydrolipoyl dehydrogenase: lpdA (LZ023_29790).
Pyridoxal <=> Pyridoxal phosphate. ATP + Pyridoxal <=> ADP + Pyridoxal phosphate (R00174, EC 2.7.1.35). Catalysed by pyridoxine kinase: pdxY (LZ023_04680).
L-Methionine => S-Adenosyl-L-methionine. Orthophosphate + Diphosphate + S-Adenosyl-L-methionine <=> ATP + L-Methionine + H2O (R00177, EC 2.5.1.6). Catalysed by S-adenosylmethionine synthetase: metK (LZ023_06505).
Nicotinate => Nicotinate D-ribonucleotide. Nicotinate D-ribonucleotide + Diphosphate + ADP + Orthophosphate <=> Nicotinate + 5-Phospho-alpha-D-ribose 1-diphosphate + ATP + H2O + H+ (R01724, EC 6.3.4.21). Catalysed by nicotinate phosphoribosyltransferase: pncB (LZ023_01285), pncB (LZ023_10570).
Cob(I)alamin => Cobamide coenzyme. ATP + Cob(I)alamin <=> Triphosphate + Cobamide coenzyme (R01492, EC 2.5.1.17). Catalysed by cob(I)alamin adenosyltransferase: cobO.
Pyridoxine <=> Pyridoxine phosphate. ATP + Pyridoxine <=> ADP + Pyridoxine phosphate (R01909, EC 2.7.1.35). Catalysed by pyridoxine kinase: pdxY.
Reduced FMN => Dimethylbenzimidazole. Reduced FMN + Oxygen <=> Dimethylbenzimidazole + D-Erythrose 4-phosphate + H2O (R09083, EC 1.13.11.79). Catalysed by 5,6-dimethylbenzimidazole synthase: bluB (LZ023_31555).
THF-polyglutamate <=> THF-polyglutamate. ATP + THF-polyglutamate(n) + L-Glutamate <=> ADP + Orthophosphate + THF-polyglutamate(n+1) (R04241, EC 6.3.2.17). Catalysed by dihydrofolate synthase / folylpolyglutamate synthase: folC.

Other genes on the map
folK (LZ023_00285): 2-amino-4-hydroxy-6-hydroxymethyldihydropteridine diphosphokinase [K00950; EC 2.7.6.3]
folK (LZ023_07260): 2-amino-4-hydroxy-6-hydroxymethyldihydropteridine diphosphokinase [K00950; EC 2.7.6.3]

This pathway is Biosynthesis of cofactors - Pseudomonas silvicola.
KEGG pathway psiv01240
Class: Pathway map

Modules complete in this genome
Riboflavin biosynthesis, plants and bacteria, GTP => riboflavin/FMN/FAD (M00125)
Adenine ribonucleotide biosynthesis, IMP => ADP,ATP (M00049)
NAD biosynthesis, aspartate => quinolinate => NAD (M00115)
Ubiquinone biosynthesis, prokaryotes, chorismate (+ polyprenyl-PP) => ubiquinol (M00117)
Glutathione biosynthesis, glutamate => glutathione (M00118)
Coenzyme A biosynthesis, pantothenate => CoA (M00120)
Heme biosynthesis, plants and bacteria, glutamate => heme (M00121)
Cobalamin biosynthesis, cobyrinate a,c-diamide => cobalamin (M00122)
Biotin biosynthesis, pimeloyl-ACP/CoA => biotin (M00123)
Pyridoxal phosphate biosynthesis, erythrose-4P => pyridoxal-P (M00124)
Pimeloyl-ACP biosynthesis, BioC-BioH pathway, malonyl-ACP => pimeloyl-ACP (M00572)
Lipoic acid biosynthesis, plants and bacteria, octanoyl-ACP => dihydrolipoyl-E2/H (M00881)
